Propanoate metabolism in Enterococcus faecalis TX0860
Subsystem of AGORA2 Enterococcus faecalis TX0860, a genome-scale metabolic model of Enterococcus faecalis TX0860, version 2.01. It holds 9 reactions and 15 genes.

1. 2-Hydroxybutyrate:NAD+ Oxidoreductase (2HBO), EC 1.1.1.27
   2-Hydroxybutyrate + NAD+ ⇌ 2-Oxobutanoate + H+ + NADH  (cytosol)
   Genes: WP_002358635.1 or WP_002356251.1 or HMPREF9515_RS08400 or HMPREF9515_RS06565

2. 2-Oxobutanoate formate lyase (OBTFL), EC 2.3.1.54
   2-Oxobutanoate + CoA → Formate + Propanoyl-CoA  (cytosol)
   Genes: HMPREF9515_RS05345

3. Phosphate acetyltransferase (PTA2), EC 2.3.1.8
   phosphate + Propanoyl-CoA → CoA + Propanoyl phosphate  (cytosol)
   Genes: HMPREF9515_RS06980 or WP_002355836.1

4. Propionate kinase (PPAKr), EC 2.7.2.1
   ADP + Propanoyl phosphate ⇌ ATP + Propionate  (cytosol)
   Genes: HMPREF9515_RS03845 or WP_002357064.1

5. S 2 Methyl 3 oxopropanoyl CoA pyruvate carboxyltransferase (PYRCT)
   (S)-methylmalonyl-CoA(5-) + Pyruvate ⇌ Oxaloacetate + Propanoyl-CoA  (cytosol)
   Genes: HMPREF9515_RS04845 or WP_002357411.1

6. Malonyl CoA pyruvate carboxytransferase (MALCOAPYRCT)
   Malonyl-CoA + Pyruvate ⇌ Acetyl-CoA + Oxaloacetate  (cytosol)
   Genes: HMPREF9515_RS04845 or WP_002357411.1

7. Acetoacetyl Coenzyme A:Acetate Coa-Transferase (AACOAT), EC 6.2.1.16
   Acetoacetate + ATP + CoA → Acetoacetyl-CoA + AMP + Diphosphate  (cytosol)
   Genes: HMPREF9515_RS13205 and unknown gene

8. ATP:branched-chain-fatty-acid 1-phosphotransferase (BFAPT)
   ATP + H+ + Isobutyrate, 2-Methylpropanoate ⇌ 2-Methylpropanoyl phosphate + ADP  (cytosol)
   Genes: WP_002391510.1

9. 3-Oxopropanoate:NADP+ oxidoreductase (decarboxylating, CoA-acetylating) (MMSAD5)
   CoA + 3-oxopropanoate + NADP+ ⇌ H+ + Malonyl-CoA + NADPH  (cytosol)
   Genes: WP_002360553.1 or HMPREF9515_RS10065

Genes: WP_002358635.1, WP_002356251.1, HMPREF9515_RS08400, HMPREF9515_RS06565, HMPREF9515_RS13205, WP_002391510.1, HMPREF9515_RS04845, WP_002357411.1, WP_002360553.1, HMPREF9515_RS10065, HMPREF9515_RS05345, HMPREF9515_RS03845, WP_002357064.1, HMPREF9515_RS06980, WP_002355836.1